One subsystem of AGORA2 Streptococcus mutans M21, a genome-scale metabolic model of Streptococcus mutans M21, version 2.01: 20 reactions and 14 genes.

- Maltose + maltotriose -> D-glucose + Maltotetraose in the cytosol. Amylomaltase (maltotriose) (EC 2.4.1.25), encoded by SMU62_RS01675.
- H2O + alpha-Methyl-D-glucoside <-> D-glucose + methanol in the cytosol. beta-glucosidase (methyl-alpha-D-glucoside) (EC 3.2.1.21), encoded by SMU62_RS04940.
- H2O + beta-Methylglucoside <-> D-glucose + methanol in the cytosol. beta-glucosidase (EC 3.2.1.21), encoded by SMU62_RS04940.
- 2 Sucrose <-> 1F-beta-D-Fructosylsucrose + D-glucose in the cytosol. Sucrose:sucrose 1F-beta-D-fructosyltransferase, encoded by SMU62_RS07910 or WP_002283483.1.
- Maltose + Maltotetraose -> D-glucose + maltopentaose in the cytosol. Amylomaltase (maltotetraose) (EC 2.4.1.25), encoded by SMU62_RS01675.
- Maltose + maltopentaose -> D-glucose + Maltohexaose in the cytosol. Amylomaltase (maltopentaose) (EC 2.4.1.25), encoded by SMU62_RS01675.
- Maltose + Maltohexaose -> D-glucose + maltoheptaose in the cytosol. Amylomaltase (maltohexaose) (EC 2.4.1.25), encoded by SMU62_RS01675.
- maltoheptaose + phosphate <-> D-Glucose 1-phosphate + Maltohexaose in the cytosol. Maltodextrin phosphorylase (maltoheptaose) (EC 2.4.1.1), encoded by SMU62_RS01670 or I6L88_RS01920 [WP_002273865.1].
- 3-Phospho-D-glyceroyl phosphate + D-Glucose 1-phosphate <-> 3-Phospho-D-glycerate + Alpha-D-Glucose 1,6-bisphosphate in the cytosol. 3 phospho D glyceroyl phosphate alpha D glucose 1 phosphate 6 phosphotransferase, encoded by SMU62_RS06070.
- maltopentaose + phosphate <-> D-Glucose 1-phosphate + Maltotetraose in the cytosol. Maltodextrin phosphorylase (maltopentaose) (EC 2.4.1.1), encoded by I6L88_RS01920 [WP_002273865.1] or SMU62_RS01670.
- Maltohexaose + phosphate <-> D-Glucose 1-phosphate + maltopentaose in the cytosol. Maltodextrin phosphorylase (maltohexaose) (EC 2.4.1.1), encoded by I6L88_RS01920 [WP_002273865.1] or SMU62_RS01670.
- 8 H2O + starch, structure 1 (1,6-{7[1,4-Glc], 4[1,4-Glc]}) -> 8 D-glucose + starch, structure 2 (1,6-{2[1,4-Glc], [1,4-Glc]}) in the extracellular space. Alpha-Amylase, Extracellular (Strch1 -> Strch2), no gene assigned.
- H2O + starch, structure 2 (1,6-{2[1,4-Glc], [1,4-Glc]}) -> D-glucose + Maltose in the extracellular space. Oligo-1, 6-Glucosidase (Strch2 ->Strch3), Extracellular, no gene assigned.
- cellobiose + H2O -> 2 D-glucose in the cytosol. 1,4-beta-D-Glucan glucohydrolase (EC 3.2.1.21), encoded by SMU62_RS04940.
- H2O + Sucrose 6-phosphate -> D-Fructose + D-Glucose 6-phosphate in the cytosol. beta-fructofuranosidase (EC 3.2.1.26), encoded by SMU62_RS03250.
- ADP alpha-D-glucoside(2-) -> ADP + Glycogen + H+ in the cytosol. glycogen synthase (ADPGlc) (EC 2.4.1.21), encoded by SMU62_RS01545.
- Glycogen + phosphate -> D-Glucose 1-phosphate in the cytosol. glycogen phosphorylase, encoded by (SMU62_RS01670 or I6L88_RS01920 [WP_002273865.1]) or (SMU62_RS01540 or WP_002266949.1).
- H2O + Maltose -> 2 D-glucose in the cytosol. Alpha-Glucosidase (EC 3.2.1.20), encoded by WP_002283774.1 or SMU62_RS03365.
- H2O + Maltose 6-phosphate -> D-Glucose 6-phosphate + D-glucose in the cytosol. maltose-6-phosphate hydrolase (EC 3.2.1.122), no gene assigned.
- H2O + alpha,alpha-Trehalose 6-phosphate -> D-Glucose 6-phosphate + D-glucose in the cytosol. trehalose-6-phosphate hydrolase (EC 3.2.1.93), encoded by SMU62_RS07500.

Genes: SMU62_RS01675, SMU62_RS04940, SMU62_RS03250, SMU62_RS06070, SMU62_RS01670, I6L88_RS01920, SMU62_RS01540, WP_002266949.1, SMU62_RS01545, WP_002283774.1, SMU62_RS03365, SMU62_RS07910, WP_002283483.1, SMU62_RS07500

Subsystem: Starch and sucrose metabolism